AGORA 1.03 Bacteroides sp. 1_1_6: Aminosugar metabolism
Organism: Bacteroides sp. 1_1_6
16 reactions and 41 genes.

reaction | equation | compartment | EC | gene rule | PMID
Hexosaminidase | N,N-diacetylchitobiose + Water ⇌ 2 N-acetyl-D-glucosamine | cytosol | 3.2.1.52 | 469586.3.peg.1045 or 469586.3.peg.134 or (469586.3.peg.137 and 469586.3.peg.138) or 469586.3.peg.2012 or 469586.3.peg.2068 or 469586.3.peg.2556 or 469586.3.peg.2810 or 469586.3.peg.2823 or 469586.3.peg.3389 or 469586.3.peg.3851 or 469586.3.peg.411 or 469586.3.peg.4611 or (469586.3.peg.4797 and 469586.3.peg.4798) or 469586.3.peg.4805 | -
N-Acetylglucosamine 2-Epimerase | N-acetyl-D-glucosamine ⇌ N-acetyl-D-mannosamine | cytosol | 5.1.3.8 | 469586.3.peg.2818 or 469586.3.peg.3396 or 469586.3.peg.91 | -
N-acetylneuraminate synthase | N-acetyl-D-mannosamine + Water + Phosphoenolpyruvate → N-acetylneuraminate + hydrogenphosphate | cytosol | - | 469586.3.peg.4165 | -
N-Acetylneuraminate lyase | N-acetylneuraminate → N-acetyl-D-mannosamine + pyruvate | cytosol | 4.1.3.3 | 469586.3.peg.2819 | -
UDP-N-acetyl-D-glucosamine 2-epimerase (Hydrolysis) | Water + UDP-N-acetyl-alpha-D-glucosamine(2-) ⇌ N-acetyl-D-mannosamine + proton + UDP | cytosol | 3.2.1.183, 5.1.3.14, 5.1.3.7 | 469586.3.peg.1348 or 469586.3.peg.266 or 469586.3.peg.941 | -
CMP Sialic Acid Synthase | N-acetylneuraminate + CTP → CMP-N-acetyl-beta-neuraminate(2-) + Diphosphate | cytosol | - | 469586.3.peg.2822 | -
N-Acetylglucosamine Kinase | N-acetyl-D-glucosamine + ATP → N-acetyl-D-glucosamine 6-phosphate(2-) + ADP + proton | cytosol | 2.7.1.59 | - | -
N-Acetylglucosamine-6-Phosphate Deacetylase | N-acetyl-D-glucosamine 6-phosphate(2-) + Water → acetate + D-Glucosamine 6-phosphate | cytosol | 3.5.1.25 | 469586.3.peg.3379 or (469586.3.peg.851 and 469586.3.peg.852) | -
Glucosamine-6-Phosphate Deaminase | D-Glucosamine 6-phosphate + Water → D-Fructose 6-phosphate + Ammonium | cytosol | 3.5.99.6 | 469586.3.peg.2281 or 469586.3.peg.3378 or 469586.3.peg.3392 or 469586.3.peg.387 | -
Glutamine-Fructose-6-Phosphate Transaminase | D-Fructose 6-phosphate + L-glutamine → D-Glucosamine 6-phosphate + L-glutamate(1-) | cytosol | 2.6.1.16 | 469586.3.peg.3643 or 469586.3.peg.991 | -
UDP-N-Acetylglucosamine Diphosphorylase | N-Acetyl-D-glucosamine 1-phosphate + proton + UTP → Diphosphate + UDP-N-acetyl-alpha-D-glucosamine(2-) | cytosol | 2.7.7.23 | 469586.3.peg.1031 | -
UDP-N-acetylglucosamine 2-epimerase | UDP-N-acetyl-alpha-D-glucosamine(2-) ⇌ UDP-N-acetyl-D-mannosamine | cytosol | 5.1.3.14 | 469586.3.peg.1348 or 469586.3.peg.266 or 469586.3.peg.941 | -
UDP-N-Acetylglucosamine 4-Epimerase | UDP-N-acetyl-alpha-D-glucosamine(2-) ⇌ UDP-N-acetyl-D-galactosamine(2-) | cytosol | 5.1.3.2, 5.1.3.7 | 469586.3.peg.1407 or 469586.3.peg.913 | -
UDP-N-acetylglucosamine acyltransferase | (R)-3-Hydroxytetradecanoyl-[acyl-carrier protein] + UDP-N-acetyl-alpha-D-glucosamine(2-) ⇌ acyl carrier protein + UDP-3-O-(3-hydroxytetradecanoyl)-N-acetylglucosamine | cytosol | 2.3.1.129 | 469586.3.peg.1759 or 469586.3.peg.2201 | -
UDP-N-acetylglucosamine 1-carboxyvinyltransferase (EC 2.5.1.7) | Phosphoenolpyruvate + UDP-N-acetyl-alpha-D-glucosamine(2-) ⇌ hydrogenphosphate + UDP-N-acetyl-3-O-(1-carboxyvinyl)-D-glucosamine | cytosol | 2.5.1.7 | 469586.3.peg.3196 | -
UDPgalactopyranose mutase | UDP-D-galactose(2-) → UDP-D-galacto-1,4-furanose | cytosol | 5.4.99.9 | 469586.3.peg.3435 | -

Genes: 469586.3.peg.2818, 469586.3.peg.3396, 469586.3.peg.91, 469586.3.peg.4165, 469586.3.peg.2819, 469586.3.peg.3379, 469586.3.peg.851, 469586.3.peg.852, 469586.3.peg.1045, 469586.3.peg.134, 469586.3.peg.137, 469586.3.peg.138, 469586.3.peg.2012, 469586.3.peg.2068, 469586.3.peg.2556, 469586.3.peg.2810, 469586.3.peg.2823, 469586.3.peg.3389, 469586.3.peg.3851, 469586.3.peg.411, 469586.3.peg.4611, 469586.3.peg.4797, 469586.3.peg.4798, 469586.3.peg.4805, 469586.3.peg.2822, 469586.3.peg.2281, 469586.3.peg.3378, 469586.3.peg.3392, 469586.3.peg.387, 469586.3.peg.3643, 469586.3.peg.991, 469586.3.peg.1348, 469586.3.peg.266, 469586.3.peg.941, 469586.3.peg.1407, 469586.3.peg.913, 469586.3.peg.1759, 469586.3.peg.2201, 469586.3.peg.3196, 469586.3.peg.1031, 469586.3.peg.3435